Amino Acid Metabolism in Kallipyga massiliensis ph2
Subsystem of EMBL GEMs Kallipyga massiliensis ph2, a genome-scale metabolic model of Kallipyga massiliensis ph2. It holds 4 reactions and 2 genes.
The model file names no subsystems; reactions are grouped by the subsystem or pathway that their identifiers have in BiGG, VMH, KEGG or MetaCyc, so a group may be only a fragment of its pathway.

reaction | equation | compartment | EC | gene rule | PMID
ALAD_L: L-alanine dehydrogenase | L-Alanine + H2O + NAD+ -> H+ + NADH + Ammonium + Pyruvate | cytosol | 1.4.1.1 | WP_019134382.1 | -
PACCOAL3: Phenylacetate-CoA ligase (indoleacetate) | ATP + CoA + Indole 3 acetate -> AMP + Diphosphate + S-2-(indol-3-yl)acetyl-CoA | cytosol | - | - | -
PLPS: Pyridoxal-5-phosphate synthase | Glyceraldehyde 3-phosphate + L-Glutamine + Alpha-D-Ribose 5-phosphate -> L-Glutamate + H+ + 3 H2O + Phosphate + Pyridoxal 5'-phosphate | cytosol | - | - | -
ORNTAC: Ornithine transacetylase | N2-Acetyl-L-ornithine + L-Glutamate <-> N-Acetyl-L-glutamate + Ornithine | cytosol | 2.3.1.35 | WP_019134634.1 | -